Citric acid cycle in Listeria monocytogenes SLCC 7179
Subsystem of AGORA 1.03 Listeria monocytogenes SLCC 7179, a genome-scale metabolic model of Listeria monocytogenes SLCC 7179. It holds 11 reactions and 7 genes.

reaction | equation | compartment | EC | gene rule | PMID
ACONT: Aconitase | Citrate ⇌ Isocitrate | cytosol | 4.2.1.3 | 879090.7.peg.1618 | -
ACONTb: aconitase (half-reaction B, Isocitrate hydro-lyase) | cis-Aconitate + Water ⇌ Isocitrate | cytosol | 4.2.1.3 | 879090.7.peg.1618 | -
ICDHy: Isocitrate Dehydrogenase (NADP) | Isocitrate + Nicotinamide adenine dinucleotide phosphate → 2-Oxoglutarate + carbon dioxide + Nicotinamide adenine dinucleotide phosphate - reduced | cytosol | - | 879090.7.peg.1543 | -
ACONTa: aconitase (half-reaction A, Citrate hydro-lyase) | Citrate ⇌ cis-Aconitate + Water | cytosol | 4.2.1.3 | 879090.7.peg.1618 | -
FRD2: fumarate reductase | Fumarate + Menaquinol 8 → Menaquinone 8 + Succinate | cytosol | - | 879090.7.peg.346 | -
FRD3: fumarate reductase | 2-Demethylmenaquinol 8 + Fumarate → 2-Demethylmenaquinone 8 + Succinate | cytosol | 1.3.99.1 | 879090.7.peg.346 | -
FRD7: fumarate reductase | Fumarate + Ubiquinol-8 → Ubiquinone-8 + Succinate | cytosol | - | - | -
FUM: Fumarase | Fumarate + Water ⇌ (S)-malate(2-) | cytosol | 4.2.1.2 | 879090.7.peg.2208 | -
ME1: malic enzyme (NAD) | (S)-malate(2-) + Nicotinamide adenine dinucleotide → carbon dioxide + Nicotinamide adenine dinucleotide - reduced + pyruvate | cytosol | 1.1.1.38, 1.1.1.39 | 879090.7.peg.1890 | -
PC: pyruvate carboxylase | ATP + Bicarbonate + pyruvate → ADP + proton + Oxaloacetate + hydrogenphosphate | cytosol | 6.4.1.1 | 879090.7.peg.1057 | -
OAASr: Oxaloacetate synthase, reversible | Citrate + Coenzyme A + proton ⇌ Acetyl-CoA + Water + Oxaloacetate | cytosol | - | 879090.7.peg.1544 | -